# Homologous recombination - Bifidobacterium longum subsp. infantis ATCC 15697 (Tokyo)
KEGG pathway blon03440
Organism: Bifidobacterium longum subsp. infantis ATCC 15697 (Tokyo) (Prokaryotes > Bacteria > Actinomycetota > Bifidobacterium)
Projected from a reference pathway through KEGG orthologs, so not all of it need apply to this organism.
Class: Genetic Information Processing > Replication and repair

[Genes]
- BLIJ_1556: putative single-strand DNA-binding protein [K03111]
- BLIJ_0241: single-strand DNA-binding protein [K03111]
- BLIJ_1849: single-strand DNA-binding protein [K03111]
- BLIJ_0004: recombination protein RecF [K03629]
- BLIJ_0797: DNA repair protein RecO [K03584]
- BLIJ_0165: recombination protein RecR [K06187]
- BLIJ_0966: recombinase RecA [K03553]
- BLIJ_1184: holliday junction DNA helicase RuvA [K03550]
- BLIJ_1185: holliday junction DNA helicase RuvB [K03551; EC 5.6.2.4]
- BLIJ_1183: holliday junction resolvase [K01159; EC 3.1.21.10]
- BLIJ_1685: putative transcriptional regulator [K03655; EC 5.6.2.4]
- BLIJ_0050: putative transcriptional regulator [K03655; EC 5.6.2.4]
- BLIJ_0187: conserved hypothetical protein [K03655; EC 5.6.2.4]
- BLIJ_0346: ATP-dependent DNA helicase [K03655; EC 5.6.2.4]
- BLIJ_2194: putative transcriptional regulator [K03655; EC 5.6.2.4]
- BLIJ_0823: putative DNA polymerase III alpha subunit [K02337; EC 2.7.7.7]
- BLIJ_0833: DNA polymerase III alpha subunit [K02337; EC 2.7.7.7]
- BLIJ_0003: DNA polymerase III beta subunit [K02338; EC 2.7.7.7]
- BLIJ_1280: hypothetical protein [K02338; EC 2.7.7.7]
- BLIJ_0164: DNA polymerase III gamma and tau subunits [K02343; EC 2.7.7.7]
- BLIJ_1036: DNA polymerase III delta subunit [K02340; EC 2.7.7.7]
- BLIJ_0178: DNA polymerase III delta' subunit [K02341; EC 2.7.7.7]
- BLIJ_0753: putative exonuclease [K02342; EC 2.7.7.7]
- BLIJ_2208: primosome assembly protein PriA [K04066; EC 5.6.2.4]
